Organism: Mus musculus
Category: Metabolic
Propagated by homology from PW037688

## Summary
A triglyceride (TG, triacylglycerol, TAG, or triacylglyceride) is an ester derived from glycerol and three fatty acids. Triglycerides are the main constituents of body fat in humans and other animals, as well as vegetable fat. They are also present in the blood to enable the bidirectional transference of adipose fat and blood glucose from the liver, and are a major component of human skin oils. (Wikipedia) De novo biosynthesis of triglycerides is also known as the phosphatidic acid pathway, and it is mainly associated with the liver and adipose tissue. All membrane-localized enzymes are coloured dark green in the image. First, dihydroxyacetone phosphate (or glycerone phosphate) from glycolysis is used by the cytosolic enzyme glycerol-3-phosphate dehydrogenase [NAD(+)] to synthesize sn-glycerol 3-phosphate. Second, the mitochondrial outer membrane enzyme glycerol-3-phosphate acyltransferase esterifies an acyl-group to the sn-1 position of sn-glycerol 3-phosphate to form 1-acyl-sn-glycerol 3-phosphate (lysophosphatidic acid or LPA). The next three steps are localized to the endoplasmic reticulum membrane. The enzyme 1-acyl-sn-glycerol-3-phosphate acyltransferase converts LPA into phosphatidic acid (1,2-diacyl-sn-glycerol 3-phosphate) by esterifying an acyl-group to the sn-2 position of the glycerol backbone. Next, magnesium-dependent phosphatidate phosphatase catalyzes the conversion of phosphatidic acid into diacylglycerol. Last, the enzyme diacylglycerol O-acyltransferase synthesizes triacylglycerol from diacylglycerol and a fatty acyl-CoA.

## Proteins
Glycerol-3-phosphate dehydrogenase [NAD(+)], cytoplasmic (Gpd1, P13707); Glycerol-3-phosphate dehydrogenase [NAD(+)], cytoplasmic (Gpd1, Q5DTS5); Glycerol-3-phosphate acyltransferase; 1-acyl-sn-glycerol-3-phosphate acyltransferase

## Genes in the diagram
Gpam, Agpat1, Lpin1, Dgat1

## Metabolites
Coenzyme A; DG(22:0/i-22:0/0:0); Dihydroxyacetone phosphate; Docosanoyl-CoA; Glycerol 3-phosphate; Hydrogen Ion; Isodocosanoyl-CoA; Isododecanoyl-CoA; LysoPA(22:0/0:0); NAD; NADH; PA(22:0/i-22:0); Phosphate; TG(22:0/i-22:0/i-12:0); Water

## Reactions among these elements
1. Dihydroxyacetone phosphate + NADH => Glycerol 3-phosphate + NAD; catalyst: Glycerol-3-phosphate dehydrogenase [NAD(+)], cytoplasmic (Gpd1)
2. Docosanoyl-CoA + Glycerol 3-phosphate => Coenzyme A + LysoPA(22:0/0:0); catalyst: Glycerol-3-phosphate acyltransferase (Gpam)
3. LysoPA(22:0/0:0) + Isodocosanoyl-CoA => Coenzyme A + PA(22:0/i-22:0); catalyst: 1-Acyl-sn-glycerol-3-phosphate acyltransferase (Agpat2)
4. PA(22:0/i-22:0) + Water => DG(22:0/i-22:0/0:0) + Phosphate; catalyst: Phosphatidate phosphatase (Lpin1)
5. DG(22:0/i-22:0/0:0) + Isododecanoyl-CoA => TG(22:0/i-22:0/i-12:0) + Coenzyme A; catalyst: Diacylglycerol O-acyltransferase

Pathway: De Novo Triacylglycerol Biosynthesis TG(22:0/i-22:0/i-12:0) (PW144170)